output_orthofinder_from_CFT073 (PaulineGHG/aucomana): photorespiration
Organism: an organism or community that the file does not name
4 reactions and 5 genes.

1. Glycerate kinase 2 (GLY3KIN-RXN)
   D-glycerate + ATP => H+ + 3-phospho-D-glycerate + ADP  (cytosol)
   Genes: (LF82_0889) or (LF82_0804)

2. Serine hydroxymethyltransferase (GLYOHMETRANS-RXN)
   L-serine + a tetrahydrofolate <=> a 5,10-methylenetetrahydrofolate + glycine + H2O  (cytosol)
   Genes: LF82_0891

3. Glycine cleavage system H protein (GCVMULTI-RXN)
   glycine + a tetrahydrofolate + NAD+ <=> a 5,10-methylenetetrahydrofolate + ammonium + CO2 + NADH  (cytosol)
   Genes: LF82_0819

4. Phosphoglycolate phosphatase (GPH-RXN)
   H2O + 2-phosphoglycolate => glycolate + phosphate  (cytosol)
   Genes: LF82_0915